Path2Models BMID000000142619: Chlorocyclohexane and chlorobenzene degradation
Organism: Mycobacterium smegmatis JS623
18 reactions and 14 genes.
The model assigns no subsystems; reactions are grouped by the KEGG pathway of their KEGG reaction, so a group may be only a fragment of its pathway. Arrows are two-way because the pipeline did not curate directions.

1. 4-carboxymethylenebut-2-en-4-olide lactonohydrolase (MNXR60298_i), EC 3.1.1.45
   H2O + trans-dienelactone ⇌ H(+) + maleylacetate  (intracellular)
   Genes: Mycsm_02509 or Mycsm_03346 or Mycsm_03702

2. 4-Carboxymethylenebut-2-en-4-olide lactonohydrolase (MNXR10798_i), EC 3.1.1.45
   H2O + 4-carboxylatomethylenebut-2-en-4-olide ⇌ H(+) + maleylacetate  (intracellular)
   Genes: Mycsm_02509 or Mycsm_03346 or Mycsm_03702

3. catechol:oxygen 1,2-oxidoreductase (MNXR16933_i), EC 1.13.11.1
   2 H(+) + 2-chloro-cis,cis-muconate(2-) ⇌ 3-chlorocatechol + dioxygen  (intracellular)
   Genes: Mycsm_01970

4. catechol:oxygen 1,2-oxidoreductase (MNXR60295_i), EC 1.13.11.1
   H(+) + 2,3,5-trichloro-cis,cis-muconate(2-) ⇌ dioxygen + 3,4,6-trichlorocatechol  (intracellular)
   Genes: Mycsm_01970

5. benzene,NADH:oxygene 1,2-oxidoreductase (MNXR7517_i), EC 1.14.12.3
   H(+) + NADH(2-) + benzene + dioxygen ⇌ cis-1,2-dihydrobenzene-1,2-diol + NAD(+)  (intracellular)
   Genes: Mycsm_01989 or Mycsm_03751

6. phenol hydroxylase (MNXR61323_i), EC 1.14.13.-
   H2O + phenol + NAD(+) ⇌ H(+) + NADH(2-) + benzene + dioxygen  (intracellular)
   Genes: Mycsm_01964 or Mycsm_01965 or Mycsm_01966 or Mycsm_01967 or Mycsm_01968

7. phenol hydroxylase (MNXR11626_i), EC 1.14.13.-, 1.14.13.29, 1.14.13.7
   H(+) + NADH(2-) + phenol + dioxygen ⇌ catechol + H2O + NAD(+)  (intracellular)
   Genes: Mycsm_01964 or Mycsm_01965 or Mycsm_01966 or Mycsm_01967 or Mycsm_01968

8. R04258 (MNXR15616_i), EC 1.13.11.1
   2 H(+) + 3-chloro-cis,cis-muconate(2-) ⇌ 4-chlorocatechol + dioxygen  (intracellular)
   Genes: Mycsm_01970

9. tetrachlorocatechol:oxygen 1,2-oxidoreductase (MNXR61044_i), EC 1.13.11.1
   H(+) + tetrachloro-cis,cis-muconate(2-) ⇌ dioxygen + tetrachlorocatechol  (intracellular)
   Genes: Mycsm_01970

10. 1,3,4,6-tetrachloro-1,4-cyclohexadiene chlorohydrolase (MNXR12857_i), EC 3.8.1.5
   H2O + (3R,6R)-1,3,4,6-tetrachlorocyclohexa-1,4-diene ⇌ H(+) + 2,4,5-trichlorocyclohexa-2,5-dien-1-ol + Cl(-)  (intracellular)
   Genes: Mycsm_02742 or Mycsm_06094

11. R05370 (MNXR16047_i), EC 3.8.1.5
   H2O + 2,4,5-trichlorocyclohexa-2,5-dien-1-ol ⇌ H(+) + Cl(-) + 2,5-dichloro-2,5-cyclohexadiene-1,4-diol  (intracellular)
   Genes: Mycsm_02742 or Mycsm_06094

12. Chloroacetic acid halidohydrolase (MNXR9912_i), EC 3.8.1.10, 3.8.1.2, 3.8.1.3, 3.8.1.9
   H(+) + glycolate + Cl(-) ⇌ chloroacetate + H2O  (intracellular)
   Genes: Mycsm_00054

13. beta-hexachlorocyclohexane halidohydrolase (MNXR12293_i), EC 3.8.1.5
   H2O + beta-hexachlorocyclohexane ⇌ H(+) + Cl(-) + beta-2,3,4,5,6-Pentachlorocyclohexanol  (intracellular)
   Genes: Mycsm_02742 or Mycsm_06094

14. beta-2,3,4,5,6-Pentachlorocyclohexanol halidohydrolase (MNXR12865_i), EC 3.8.1.5
   H2O + beta-2,3,4,5,6-Pentachlorocyclohexanol ⇌ H(+) + Cl(-) + beta-2,3,5,6-Tetrachloro-1,4-cyclohexanediol  (intracellular)
   Genes: Mycsm_02742 or Mycsm_06094

15. 4-carboxymethylenebut-2-en-4-olide lactonohydrolase (MNXR60296_i), EC 3.1.1.45
   H2O + 2,5-dichloro-trans-dienelactone ⇌ H(+) + 2,5-dichloro-4-oxohex-2-enedioate(2-)  (intracellular)
   Genes: Mycsm_02509 or Mycsm_03346 or Mycsm_03702

16. R05511 (MNXR16163_i), EC 3.1.1.45
   H2O + cis-2-chloro-4-carboxylatomethylenebut-2-en-1,4-olide ⇌ H(+) + 2-chloromaleylacetate  (intracellular)
   Genes: Mycsm_02509 or Mycsm_03346 or Mycsm_03702

17. Protoanemonin lactonohydrolase (MNXR41907_i), EC 3.1.1.45
   H2O + protoanemonin ⇌ H(+) + cis-Acetylacrylate  (intracellular)
   Genes: Mycsm_02509 or Mycsm_03346 or Mycsm_03702

18. 2,3,5-trichlorodienelactone lactonohydrolase (MNXR61046_i), EC 3.1.1.45
   H2O + 2,3,5-Trichlorodienelactone ⇌ H(+) + 2,3,5-trichloromaleylacetic acid  (intracellular)
   Genes: Mycsm_02509 or Mycsm_03346 or Mycsm_03702